AGORA2 Salmonella enterica subsp enterica serovar Agona str 03 O 05: Exchange/demand reaction
Organism: Salmonella enterica subsp enterica serovar Agona str 03 O 05
226 reactions and 114 genes.

1. Demand for ATP, Cytosolic
   ATP + H2O → ADP + H+ + phosphate  (cytosol)
   MetaNetX MNXR892

2. DNA replication
   → DNA replication  (cytosol)
   Genes: SA03_RS22400 and SA03_RS18415 and SA03_RS17965 and (SA03_RS25340 or WP_000059093.1) and SA03_RS24315 and unknown genes and (SA03_RS25355 or WP_000072046.1) and SA03_RS10145 and SA03_RS24350 and (SA03_RS20320 or WP_001276125.1 or SA03_RS26610 or WP_001696686.1) and SA03_RS16125 and unknown gene and SA03_RS09845 and unknown gene and (SA03_RS26435 or WP_000918865.1) and unknown gene and SA03_RS25345 and SA03_RS27715 and SA03_RS19980 and unknown genes and (SA03_RS25035 or WP_001281271.1)

3. Protein biosynthesis
   → Protein biosynthesis  (cytosol)
   Genes: SA03_RS26970 and SA03_RS09240 and unknown gene and SA03_RS28940 and SA03_RS28970 and SA03_RS15865 and SA03_RS27370 and (SA03_RS07205 or SA03_RS16195) and SA03_RS28955 and (SA03_RS16200 or SA03_RS22405 or SA03_RS20465) and SA03_RS28915 and SA03_RS26430 and SA03_RS28965 and SA03_RS05275 and SA03_RS09245 and SA03_RS28945 and SA03_RS28920 and SA03_RS28960 and SA03_RS11675 and SA03_RS28930 and SA03_RS28860 and SA03_RS21700 and SA03_RS25335 and SA03_RS28990 and SA03_RS27570 and SA03_RS28875 and SA03_RS11880 and SA03_RS29130 and SA03_RS28870 and SA03_RS28950 and SA03_RS23925 and SA03_RS27375 and SA03_RS09230 and SA03_RS21605 and SA03_RS29135 and SA03_RS27385 and unknown genes and SA03_RS12235 and SA03_RS14545 and (SA03_RS28830 or WP_001285165.1) and SA03_RS28925 and SA03_RS12925 and SA03_RS23935 and SA03_RS19010 and SA03_RS15235 and SA03_RS28035 and SA03_RS28895 and SA03_RS07215 and SA03_RS29125 and SA03_RS28980 and SA03_RS24810 and SA03_RS09235 and SA03_RS28880 and SA03_RS08270 and SA03_RS09765 and SA03_RS09855 and SA03_RS06095 and SA03_RS11875 and SA03_RS12240 and SA03_RS15240 and SA03_RS28910 and SA03_RS28900 and SA03_RS14560 and SA03_RS28975 and SA03_RS11680 and SA03_RS28985 and SA03_RS27690 and SA03_RS12885 and unknown gene and SA03_RS28890 and SA03_RS21695 and SA03_RS09250 and SA03_RS27790 and SA03_RS28905 and (SA03_RS28770 or SA03_RS23355) and SA03_RS28935

4. RNA transcription
   → RNA transcription  (cytosol)
   Genes: (WP_001120159.1 or SA03_RS26440) and SA03_RS06585 and unknown gene and SA03_RS21435 and (WP_001031038.1 or SA03_RS11605) and SA03_RS28865 and (SA03_RS25330 or WP_000239725.1) and SA03_RS29120 and unknown gene and SA03_RS26405 and SA03_RS14550 and unknown gene and SA03_RS29115

Boundary reactions, cytosol, leaves the system: 4-Hydroxy-benzyl alcohol; 5-deoxyribose; 5-Methylthio-D-ribose; S-Adenosyl-4-methylthio-2-oxobutanoate; Hydroquinone; Sodium; Biotin; 5-Deoxyadenosine; [ThiS protein].

Boundary reactions, cytosol, both ways: 4,5-dihydroxy-2,3-pentanedione; Produced biomass; Peptidoglycan polymer (n-1 subunits); 5,6-Dimethylbenzimidazole; Sulfur; Thiocarboxy-[ThiS protein].

Boundary reactions, extracellular space, both ways: (S)-propane-1,2-diol; 1,5-Diaminopentane; 2-Dehydro-3-deoxy-D-gluconate; 2-Demethylmenaquinone 8; (3,4-dihydroxyphenyl)acetate; L-dopa; 3-Hydroxyphenylacetate; 4-Aminobutanoate; 5-Aminosalicylic Acid (Mesalamine); 5-Fluorouracil; 7-Aminoclonazepam; chenodeoxycholate; Acetate; N-Acetyl-5-Aminosalicylic Acid; Acetaldehyde; N-acetyl-D-glucosamine; N-Acetylisoniazid; N-acetylneuraminate; Adenine; Adenosine; Adenosylcobalamin; 2-Oxoglutarate; D-alanine; L-alanine; L-alanyl-L-aspartate; L-alanyl-L-glutamine; L-alanyl-L-glutamate; L-alanylglycine; L-alanyl-L-histidine; L-alanyl-L-leucine; L-alanyl-L-threonine; Allantoin; 7-Amino Nitrozepam; L-arabinose; Arabinotriose; Arbutin; L-arginine; L-aspartate; benzoate; Benzamide; calcium(2+); Cob(I)alamin; Cob(II)alamin; Cadmium; L-cysteinylglycine; Chloramphenicol; Cholate; Citrate; Chloride; Carbon dioxide; Co2+; L-Carnitine; cytosine; crotonobetaine; Cu2+; L-cysteine; Cytidine; Clonazepam; 2-deoxyadenosine; deoxycholic acid; Deoxycytidine; Gemcitabine; 2,2-Difluorodeoxyuridine; glycochenodeoxycholate; Deoxyguanosine; Deoxyinosine; Dimethyl sulfide; Dimethyl sulfoxide; Dopamine; 2-deoxy-D-ribose; Deoxyuridine; Ethanolamine; Ethanol; 5-Fluorocytosine; Fe2+; Fe3+; Ferrichrome; Formate; D-Fructose; L-Fucose 1-phosphate; L-fucose; Fumarate; D-Glucose 6-phosphate; D-Galactose; D-Galactarate; galactitol; D-Galacturonate; D-Glucosamine; gamma-butyrobetaine; glycolaldehyde; glycocholate; D-glucose; D-gluconate; D-glucarate(2-); D-glucuronate; L-glutamine; L-glutamate; Glycine; Glycyl-L-asparagine; Glycyl-L-aspartate; glycine betaine; Glycerol; Glycerol 3-phosphate; Gly-Cys; Glycyl-L-glutamine; Glycyl-L-glutamate; Glycylleucine; Glycyl-L-methionine; Glycylphenylalanine; Glycylproline; Glycyl-L-tyrosine; Guanosine; proton; Water; Hydrogen sulfide; Hexadecanoate (n-C16:0); Hg2+; L-histidine; Hypoxanthine; L-Idonate; L-isoleucine; myo-inositol; Inosine; Isoniazid; potassium; D-lactate; L-lactate; L-leucine; L-lysine; L-malate; Maltose; Maltohexaose; maltotriose; D-Mannose; D-Mannose 6-phosphate; mannotriose (beta-1,4); Melibiose; methanol; D-Methionine; L-methionine; L-methionyl-L-alanine; L-methionine-R-sulfoxide; L-Methionine Sulfoxide; magnesium; Mn2+; D-Mannitol; Menaquinone 8; Sodium; Nitrosochloramphenicol; Ammonium.

Boundary reactions, extracellular space, both ways: nickel; NMN; Nitrite; Nitrate; Nitrazepam, Benzalin, Neozepam; O2; Oxaloacetate; octadecanoate (n-C18:0); Ornithine; oxalate(2-); Lead; p-Cresol; L-phenylalanine; Protoheme; hydrogenphosphate; Pimelate; (R)-Pantothenate; Propionate; Diphosphate; Phenylpropanoate; L-proline; Putrescine; Pyruvate; D-ribose; L-Rhamnose; Salicin; D-glucitol; selenate; selenite; D-serine; L-serine; Siroheme; sulfate; Spermidine; Succinate; Sucrose; Taurine; taurocholate; taurochenodeoxycholate; Taurodeoxycholic acid; Thiamin; L-threonine; Thymidine; trimethylamine; Trimethylamine N-oxide; Trehalose; L-tryptophan; thiosulfate(2-); tetradecanoate (n-C14:0); L-tyrosine; uracil; Uridine; L-valine; Xanthine; xanthosine; aldehydo-D-xylose; Zinc.